AGORA2 Streptococcus sanguinis SK330: Ascorbate and aldarate metabolism
Organism: Streptococcus sanguinis SK330
3 reactions and 5 genes.

1. L-ascorbate 6-phosphate lactonase (ASCBPL), EC 3.1.1.-
   L-ascorbate-6-phosphate + H2O => 3-keto-L-gulonate-6-phosphate + H+  (cytosol)
   Genes: HMPREF9386_RS01860
   MetaNetX MNXR68413

2. galactarate dehydratase (GALCTD), EC 4.2.1.42
   D-Galactarate => 5-Dehydro-4-deoxy-D-glucarate + H2O  (cytosol)
   Genes: WP_002909476.1 or HMPREF9386_RS01165 or HMPREF9386_RS09535
   MetaNetX MNXR2498

3. L-Gulono-1,4-lactone lactonohydrolase (LGCN14LACH)
   L-gulono-1,4-lactone + H2O <=> L-gulonate + H+  (cytosol)
   Genes: WP_002916265.1

Genes: HMPREF9386_RS01860, WP_002909476.1, HMPREF9386_RS01165, HMPREF9386_RS09535, WP_002916265.1